De Novo Triacylglycerol Biosynthesis TG(20:3(8Z,11Z,14Z)/20:4(5Z,8Z,11Z,14Z)/22:4(7Z,10Z,13Z,16Z)) (SMP0035138, PW036040)

Organism: Homo sapiens
Category: Metabolite Pathway / Metabolic

Summary
A triglyceride (TG, triacylglycerol, TAG, or triacylglyceride) is an ester derived from glycerol and three fatty acids. Triglycerides are the main constituents of body fat in humans and other animals, as well as vegetable fat. They are also present in the blood to enable the bidirectional transference of adipose fat and blood glucose from the liver, and are a major component of human skin oils. (Wikipedia) De novo biosynthesis of triglycerides is also known as the phosphatidic acid pathway, and it is mainly associated with the liver and adipose tissue. All membrane-localized enzymes are coloured dark green in the image. First, dihydroxyacetone phosphate (or glycerone phosphate) from glycolysis is used by the cytosolic enzyme glycerol-3-phosphate dehydrogenase [NAD(+)] to synthesize sn-glycerol 3-phosphate. Second, the mitochondrial outer membrane enzyme glycerol-3-phosphate acyltransferase esterifies an acyl-group to the sn-1 position of sn-glycerol 3-phosphate to form 1-acyl-sn-glycerol 3-phosphate (lysophosphatidic acid or LPA). The next three steps are localized to the endoplasmic reticulum membrane. The enzyme 1-acyl-sn-glycerol-3-phosphate acyltransferase converts LPA into phosphatidic acid (1,2-diacyl-sn-glycerol 3-phosphate) by esterifying an acyl-group to the sn-2 position of the glycerol backbone. Next, magnesium-dependent phosphatidate phosphatase catalyzes the conversion of phosphatidic acid into diacylglycerol. Last, the enzyme diacylglycerol O-acyltransferase synthesizes triacylglycerol from diacylglycerol and a fatty acyl-CoA.

Steps
1. NADH + Dihydroxyacetone phosphate + Hydrogen Ion => NAD + Glycerol 3-phosphate; catalysed by Glycerol-3-phosphate dehydrogenase [NAD(+)], cytoplasmic (GPD1)
2. Dihomo-gamma-Linolenoyl-CoA + Glycerol 3-phosphate => Coenzyme A + LPA(20:3(8Z,11Z,14Z)/0:0); catalysed by Glycerol-3-phosphate acyltransferase 1, mitochondrial (GPAM)
3. Arachidonyl-CoA + LPA(20:3(8Z,11Z,14Z)/0:0) => Coenzyme A + PA(20:3(8Z,11Z,14Z)/20:4(5Z,8Z,11Z,14Z)); catalysed by 1-acyl-sn-glycerol-3-phosphate acyltransferase alpha (AGPAT1)
4. PA(20:3(8Z,11Z,14Z)/20:4(5Z,8Z,11Z,14Z)) + Water => DG(20:3(8Z,11Z,14Z)/20:4(5Z,8Z,11Z,14Z)/0:0) + Phosphate; catalysed by Phosphatidate phosphatase LPIN1 (LPIN1)
5. DG(20:3(8Z,11Z,14Z)/20:4(5Z,8Z,11Z,14Z)/0:0) + Adrenoyl-CoA => Coenzyme A + TG(20:3(8Z,11Z,14Z)/20:4(5Z,8Z,11Z,14Z)/22:4(7Z,10Z,13Z,16Z)); catalysed by Diacylglycerol O-acyltransferase 1 (DGAT1)

Linked pathways
Glycolysis via Dihydroxyacetone phosphate

Proteins
Glycerol-3-phosphate acyltransferase 1, mitochondrial (GPAM, Q9HCL2); Glycerol-3-phosphate dehydrogenase [NAD(+)], cytoplasmic (GPD1, P21695); 1-acyl-sn-glycerol-3-phosphate acyltransferase alpha (AGPAT1, Q99943); Diacylglycerol O-acyltransferase 1 (DGAT1, O75907); Phosphatidate phosphatase LPIN1 (LPIN1, Q14693)

Metabolites
Adrenoyl-CoA; Arachidonyl-CoA; Coenzyme A; DG(20:3(8Z,11Z,14Z)/20:4(5Z,8Z,11Z,14Z)/0:0); Dihomo-gamma-Linolenoyl-CoA; Dihydroxyacetone phosphate; Glycerol 3-phosphate; Hydrogen Ion; LPA(20:3(8Z,11Z,14Z)/0:0); NAD; NADH; PA(20:3(8Z,11Z,14Z)/20:4(5Z,8Z,11Z,14Z)); Phosphate; TG(20:3(8Z,11Z,14Z)/20:4(5Z,8Z,11Z,14Z)/22:4(7Z,10Z,13Z,16Z)); Water

References
PMID 18238778, PMID 21873652, PMID 16214399, PMID 8944226, PMID 24549054, PMID 7772607, PMID 14702039, PMID 17974005